Monobactam biosynthesis - Bacillus sp. X1(2014)
KEGG pathway gst00261
Organism: Bacillus sp. X1(2014) (Prokaryotes > Bacteria > Bacilli > Bacillus)
The steps and any description are KEGG's general ones. This genome's genes are matched to them by orthology.
Class: Metabolism > Biosynthesis of other secondary metabolites

Reactions:
- L-4-Hydroxyphenylglycine + L-Arginine + L-Serine => Nocardicin G. 5 ATP + 3 L-4-Hydroxyphenylglycine + L-Arginine + L-Serine + H2O <=> 5 AMP + 5 Diphosphate + Nocardicin G + L-4-Hydroxyphenylglycyl-L-arginine (R10880). Catalysed by MbtH protein: HW35_12770.
- L-Aspartate => 4-Phospho-L-aspartate. ATP + L-Aspartate <=> ADP + 4-Phospho-L-aspartate (R00480, EC 2.7.2.4). Catalysed by aspartate kinase: HW35_05435, HW35_16895, HW35_02360.
- Sulfate => Adenylyl sulfate. ATP + Sulfate <=> Diphosphate + Adenylyl sulfate (R00529, EC 2.7.7.4). Catalysed by sulfate adenylyltransferase: sat (HW35_17435), sat (HW35_17490).
- Pyruvate + L-Aspartate 4-semialdehyde => (2S,4S)-4-Hydroxy-2,3,4,5-tetrahydrodipicolinate. L-Aspartate 4-semialdehyde + Pyruvate <=> (2S,4S)-4-Hydroxy-2,3,4,5-tetrahydrodipicolinate + H2O (R10147, EC 4.3.3.7). Catalysed by 4-hydroxy-tetrahydrodipicolinate synthase: HW35_16900, HW35_01920.
- (2S,4S)-4-Hydroxy-2,3,4,5-tetrahydrodipicolinate => 2,3,4,5-Tetrahydrodipicolinate. 2,3,4,5-Tetrahydrodipicolinate + NAD+ + H2O <=> (2S,4S)-4-Hydroxy-2,3,4,5-tetrahydrodipicolinate + NADH + H+ (R04198, EC 1.17.1.8). Catalysed by 4-hydroxy-tetrahydrodipicolinate reductase: HW35_03250.
- (2S,4S)-4-Hydroxy-2,3,4,5-tetrahydrodipicolinate => 2,3,4,5-Tetrahydrodipicolinate. 2,3,4,5-Tetrahydrodipicolinate + NADP+ + H2O <=> (2S,4S)-4-Hydroxy-2,3,4,5-tetrahydrodipicolinate + NADPH + H+ (R04199, EC 1.17.1.8). Catalysed by 4-hydroxy-tetrahydrodipicolinate reductase: HW35_03250.

Other genes on the map:
- HW35_16890: aspartate-semialdehyde dehydrogenase [K00133; EC 1.2.1.11]
